One subsystem of SRR9222173.asm1 (Gibbons-Lab/2021_microbiome_course_data), a genome-scale metabolic model of an organism or community that the file does not name: 5 reactions and 8 genes.
The model file names no subsystems; reactions are grouped by the subsystem or pathway that their identifiers have in BiGG, VMH, KEGG or MetaCyc, so a group may be only a fragment of its pathway.

1. Cytochrome-c oxidase (2 protons translocated) periplasm, EC 1.9.3.1
   2 Ferrocytochrome C [cytosol] + 4 H+ [cytosol] + 0.5 O2 [cytosol] → 2 Ferricytochrome c [cytosol] + H2O [cytosol] + 2 H+ [periplasm]

2. Cytochrome b Cytochrome c electron transfer
   Ferricytochrome c + Ferrocytochrome c C42H53FeN8O6S2 ⇌ Ferricytochrome b + Ferrocytochrome C  (cytosol)
   Genes: k141_82_352

3. Cytochrome b Menaquinone oxidoreductase
   2 Ferricytochrome b [cytosol] + Menaquinol 8 [cytosol] → 2 Ferrocytochrome c C42H53FeN8O6S2 [cytosol] + 2 H+ [periplasm] + Menaquinone 8 [cytosol]
   Genes: k141_84_21

4. Menaquinone:FAD oxidoreductase
   FADH2 + Menaquinone 8 → FAD + Menaquinol 8  (cytosol)
   Genes: k141_14_69 or (k141_14_68 and k141_14_69)

5. Hydrogenase (menaquinone8: 2 protons)
   Hydrogen [cytosol] + 2 H+ [cytosol] + Menaquinone 8 [cytosol] → 2 H+ [extracellular space] + Menaquinol 8 [cytosol]
   Genes: k141_84_24 and k141_84_25 and k141_84_26 and k141_84_27

Genes: k141_82_352, k141_84_21, k141_14_69, k141_14_68, k141_84_24, k141_84_25, k141_84_26, k141_84_27

Subsystem: Energy Metabolism